GCF_001421785 (apachecolab/GEM-Generation-Pipeline): Transport, Outer Membrane Porin
Organism: an organism or community that the file does not name
94 reactions and 3 genes.
The model file names no subsystems; reactions are grouped by the subsystem or pathway that their identifiers have in BiGG, VMH, KEGG or MetaCyc, so a group may be only a fragment of its pathway.

1. Acetate transport via diffusion (extracellular to periplasm)
   Acetate [extracellular space] ⇌ Acetate [periplasm]
   Genes: WP_056421839.1 or WP_200911474.1

2. Butyrate transport via diffusion (extracellular to periplasm)
   Butyrate (n-C4:0) [extracellular space] ⇌ Butyrate (n-C4:0) [periplasm]
   Genes: WP_056421839.1 or WP_200911474.1

3. Calcium (Ca+2) transport via diffusion (extracellular to periplasm), EC 3.6.3.8
   Calcium [extracellular space] ⇌ Calcium [periplasm]
   Genes: WP_056421839.1 or WP_200911474.1

4. Cadmium (Cd+2) transport via diffusion (extracellular to periplasm)
   Cadmium [extracellular space] ⇌ Cadmium [periplasm]
   Genes: WP_056421839.1 or WP_200911474.1

5. Chloride (Cl-1) transport via diffusion (extracellular to periplasm)
   Chloride [extracellular space] ⇌ Chloride [periplasm]
   Genes: WP_056421839.1 or WP_200911474.1

6. CO2 transport via diffusion (extracellular to periplasm)
   CO2 [extracellular space] ⇌ CO2 [periplasm]
   Genes: WP_056421839.1 or WP_200911474.1 (can also be spontaneous)

7. Cobalt (Co+2) transport via diffusion (extracellular to periplasm)
   Co2+ [extracellular space] ⇌ Co2+ [periplasm]
   Genes: WP_056421839.1 or WP_200911474.1

8. Copper (Cu+2) transport via diffusion (extracellular to periplasm)
   Copper [extracellular space] ⇌ Copper [periplasm]
   Genes: WP_056421839.1 or WP_200911474.1

9. Ethanol transport via diffusion (extracellular to periplasm)
   Ethanol [extracellular space] ⇌ Ethanol [periplasm]
   Genes: WP_056421839.1 or WP_200911474.1

10. Iron (II) transport via diffusion (extracellular to periplasm)
   Fe2+ [extracellular space] ⇌ Fe2+ [periplasm]
   Genes: WP_056421839.1 or WP_200911474.1

11. Iron (III) transport via diffusion (extracellular to periplasm)
   Iron (Fe3+) [extracellular space] ⇌ Iron (Fe3+) [periplasm]
   Genes: WP_056421839.1 or WP_200911474.1

12. Formate transport via diffusion (extracellular to periplasm)
   Formate [extracellular space] ⇌ Formate [periplasm]
   Genes: WP_056421839.1 or WP_200911474.1

13. D-galacturonate transport via diffusion (extracellular to periplasm)
   D-Galacturonate [extracellular space] ⇌ D-Galacturonate [periplasm]
   Genes: WP_056421839.1 or WP_200911474.1

14. D-glucuronat transport via diffusion (extracellular to periplasm)
   D-Glucuronate [extracellular space] ⇌ D-Glucuronate [periplasm]
   Genes: WP_056421839.1 or WP_200911474.1

15. Glycerol transport via diffusion (extracellular to periplasm)
   Glycerol [extracellular space] ⇌ Glycerol [periplasm]
   Genes: WP_056421839.1 or WP_200911474.1

16. H2O transport via diffusion (extracellular to periplasm)
   H2O [extracellular space] ⇌ H2O [periplasm]
   Genes: WP_056421839.1 or WP_056422499.1 or WP_200911474.1 (can also be spontaneous)

17. Hydrogen transport via diffusion (extracellular to periplasm)
   Hydrogen [extracellular space] ⇌ Hydrogen [periplasm]
   Genes: WP_056421839.1 or WP_200911474.1

18. Hypoxanthine transport via diffusion (extracellular to periplasm)
   Hypoxanthine [extracellular space] ⇌ Hypoxanthine [periplasm]
   Genes: WP_056421839.1 or WP_200911474.1

19. Proton transport via diffusion (extracellular to periplasm)
   H+ [extracellular space] ⇌ H+ [periplasm]
   Genes: WP_056421839.1 or WP_200911474.1

20. L-isoleucine transport via diffusion (extracellular to periplasm)
   L-Isoleucine [extracellular space] ⇌ L-Isoleucine [periplasm]
   Genes: WP_056421839.1 or WP_200911474.1

21. Potassium transport via diffusion (extracellular to periplasm)
   Potassium [extracellular space] ⇌ Potassium [periplasm]
   Genes: WP_056421839.1 or WP_200911474.1

22. L-leucine transport via diffusion (extracellular to periplasm)
   L-Leucine [extracellular space] ⇌ L-Leucine [periplasm]
   Genes: WP_056421839.1 or WP_200911474.1

23. L-lysine transport via diffusion (extracellular to periplasm)
   L-Lysine [extracellular space] ⇌ L-Lysine [periplasm]
   Genes: WP_056421839.1 or WP_200911474.1

24. Methanol transport via diffusion (extracellular to periplasm)
   Methanol [extracellular space] ⇌ Methanol [periplasm]
   Genes: WP_056421839.1 or WP_200911474.1 (can also be spontaneous)

25. Magnesium (Mg+2) transport via diffusion (extracellular to periplasm)
   Magnesium [extracellular space] ⇌ Magnesium [periplasm]
   Genes: WP_056421839.1 or WP_200911474.1

26. Manganese (Mn+2) transport via diffusion (extracellular to periplasm)
   Manganese [extracellular space] ⇌ Manganese [periplasm]
   Genes: WP_056421839.1 or WP_200911474.1

27. Molybdate transport via diffusion (extracellular to periplasm)
   Molybdate [extracellular space] ⇌ Molybdate [periplasm]
   Genes: WP_056421839.1 or WP_200911474.1

28. Sodium transport via diffusion (extracellular to periplasm)
   Sodium [extracellular space] ⇌ Sodium [periplasm]
   Genes: WP_056421839.1 or WP_200911474.1

29. Ammonia transport via diffusion (extracellular to periplasm)
   Ammonium [extracellular space] ⇌ Ammonium [periplasm]
   Genes: WP_056421839.1 or WP_200911474.1 (can also be spontaneous)

30. Nickel transport via diffusion (extracellular to periplasm)
   Nickel [extracellular space] ⇌ Nickel [periplasm]
   Genes: WP_056421839.1 or WP_200911474.1

31. Nitrite transport via diffusion (extracellular to periplasm)
   Nitrite [extracellular space] ⇌ Nitrite [periplasm]
   Genes: WP_056421839.1 or WP_200911474.1

32. Nitrate transport via diffusion (extracellular to periplasm)
   Nitrate [extracellular space] ⇌ Nitrate [periplasm]
   Genes: WP_056421839.1 or WP_200911474.1

33. Oxygen transport via diffusion (extracellular to periplasm)
   O2 [extracellular space] ⇌ O2 [periplasm]
   Genes: none (spontaneous)

34. Phosphate transport via diffusion (extracellular to periplasm)
   Phosphate [extracellular space] ⇌ Phosphate [periplasm]
   Genes: WP_056421839.1 or WP_200911474.1

35. Propionate transport via diffusion
   Propionate (n-C3:0) [extracellular space] ⇌ Propionate (n-C3:0) [periplasm]
   Genes: WP_056421839.1 or WP_200911474.1

36. Pyruvate transport via diffusion (extracellular to periplasm)
   Pyruvate [extracellular space] ⇌ Pyruvate [periplasm]
   Genes: WP_056421839.1 or WP_200911474.1

37. Sulfite transport via diffusion (extracellular to periplasm)
   Sulfite [extracellular space] ⇌ Sulfite [periplasm]
   Genes: WP_056421839.1 or WP_200911474.1

38. Sulfate transport via diffusion (extracellular to periplasm)
   Sulfate [extracellular space] ⇌ Sulfate [periplasm]
   Genes: WP_056421839.1 or WP_200911474.1

39. Thiosulfate transport via diffusion (extracellular to periplasm)
   Thiosulfate [extracellular space] ⇌ Thiosulfate [periplasm]
   Genes: WP_056421839.1 or WP_200911474.1

40. L-valine transport via diffusion (extracellular to periplasm)
   L-Valine [extracellular space] ⇌ L-Valine [periplasm]
   Genes: WP_056421839.1 or WP_200911474.1

41. Zinc (Zn+2) transport via diffusion (extracellular to periplasm)
   Zinc [extracellular space] ⇌ Zinc [periplasm]
   Genes: WP_056421839.1 or WP_200911474.1

Boundary reactions, extracellular space, both ways: L-alanine-D-glutamate-meso-2,6-diaminoheptanedioate; N-Acetyl-D-glucosamine; Agmatine; D-Alanyl-D-alanine; N-Acetyl-D-glucosamine(anhydrous)N-Acetylmuramic acid; Arsenite; L-Aspartate; N,N'-diacetylchitobiose; Cellobiose; Chloramphenicol; L-Carnitine; Hydrogen cyanide; D-Alanine; Decanoate (n-C10:0); Doxorubicin; D-Fructose; L-Fucose; Fumarate; Fusidic acid; Sn-Glycero-3-phosphocholine; Sn-Glycero-3-phosphoethanolamine; D-Galactarate; D-Galactose; D-Glucarate; L-Glutamine; Glycine betaine; Glycerol 2-phosphate; (R)-Glycerate; Glycolate; L-Homoserine; Hexanoate (n-C6:0); Isocitrate; Indole; L-alanine-L-glutamate; Lactose; D-Malate; L-Malate; D-Mannose; NMN; Oxaloacetate; Octanoate (n-C8:0); Orotate; Phenethylamine; Propanal; L-Prolinylglycine; L-Proline; D-Ribose; Salmochelin-SX; Shikimate; Sucrose; Thiocyanate; Trehalose; Tetracycline.